KBase model GCF_000192865.1: Lipopolysaccharide Biosynthesis / Recycling
Organism: Marinomonas mediterranea MMB-1
10 reactions.
The model file names no subsystems; reactions are grouped by the subsystem or pathway that their identifiers have in BiGG, VMH, KEGG or MetaCyc, so a group may be only a fragment of its pathway.

- ATP + heptosyl-heptosyl-kdo2-lipidA -> ADP + 4 H+ + phospho-heptosyl-heptosyl-kdo2-lipidA in the cytosol. LPS heptose kinase I (LPS core synthesis), no gene assigned.
- ADP-L-glycero-D-manno-heptose + phospho-heptosyl-heptosyl-kdo2-lipidA -> ADP + heptosyl-phospho-heptosyl-heptosyl-kdo2-lipidA in the cytosol. heptosyltransferase III (LPS core synthesis), no gene assigned.
- ATP + heptosyl-phospho-heptosyl-heptosyl-kdo2-lipidA -> ADP + H+ + phospho-heptosyl-phospho-heptosyl-heptosyl-kdo2-lipidA in the cytosol. LPS heptose kinase II (LPS core synthesis), no gene assigned.
- CMP-KDO + phospho-heptosyl-phospho-heptosyl-heptosyl-kdo2-lipidA -> CMP + H+ + kdo-phospho-heptosyl-phospho-heptosyl-heptosyl-kdo2-lipidA in the cytosol. 3-deoxy-D-manno-octulosonic acid transferase III (LPS core biosynthesis), no gene assigned.
- 4 H+ + dTDP-rhamnose + kdo-phospho-heptosyl-phospho-heptosyl-heptosyl-kdo2-lipidA -> dTDP + inner core oligosaccharide lipid A in the cytosol. rhamnosyltransferase I (LPS core biosynthesis), no gene assigned.
- UDP-glucose + inner core oligosaccharide lipid A -> UDP + 4 H+ + glucosyl-inner core oligosaccharide lipid A in the cytosol. glucosyltransferase I (LPS core synthesis), no gene assigned.
- UDP-glucose + glucosyl-inner core oligosaccharide lipid A -> UDP + galactosyl-glucosyl-inner core oligosaccharide lipid A in the cytosol. galactosyltransferase I (LPS core synthesis), no gene assigned.
- UDP-glucose + galactosyl-glucosyl-inner core oligosaccharide lipid A -> UDP + glucosyl-galactosyl-glucosyl-inner core oligosaccharide lipid A in the cytosol. glucosyltransferase II (LPS core synthesis), no gene assigned.
- UDP-glucose + glucosyl-galactosyl-glucosyl-inner core oligosaccharide lipid A -> UDP + glucosyl-glucosyl-galactosyl-glucosyl-inner core oligosaccharide lipid A in the cytosol. glucosyltransferase III (LPS core synthesis), no gene assigned.
- ADP-L-glycero-D-manno-heptose + glucosyl-glucosyl-galactosyl-glucosyl-inner core oligosaccharide lipid A -> ADP + core oligosaccharide lipid A in the cytosol. heptosyltransferase IV (LPS core synthesis), no gene assigned.